Reactions with no subsystem in Alistipes sp. HGB5 (part 1 of 2)
Subsystem of 908612.0 (lanl/friendlyNets), a genome-scale metabolic model of Alistipes sp. HGB5. It holds 204 reactions and 184 genes.

- 24 UDP-glucose + Palmitoyllipoteichoic acid (n=24), linked, unsubstituted <=> 24 UDP + Palmitoyllipoteichoic acid (n=24), linked, glucose substituted in the cytosol. palmitoyl-lipoteichoic acid synthesis (n=24), linked, glucose substituted (EC 2.4.1.52), encoded by EFR56688.1.
- CoA + fa6 + ATP => AMP + fa6coa + PPi in the cytosol. FACOAL160(ISO) (EC 6.2.1.3), encoded by EFR56811.1 or EFR56458.1 or EFR57324.1.
- Myristoyl-ACP + CoA <=> Myristoyl-CoA + ACP in the cytosol. [Acyl-carrier-protein] acetyltransferase, encoded by EFR58350.1.
- Octodecanoyl-ACP + CoA + H+ <=> strcoa + ACP in the cytosol. stearyl-ACP:[acyl-carrier-protein] transferase (EC 2.3.1.3), encoded by EFR58350.1 or EFR57355.1.
- hexadecenoate + ATP + ACP => Hexadecenoyl-ACP + PPi + AMP + 2 H+ in the cytosol. acyl-[acyl-carrier-protein] synthetase  (n-C16:1) (EC 6.2.1.20), encoded by EFR59077.1 or EFR56549.1.
- ATP + ddca + ACP => PPi + AMP + H+ + Dodecanoyl-ACP in the cytosol. laurate-[acyl-carrier-protein] ligase (EC 6.2.1.20), encoded by EFR59077.1 or EFR56549.1.
- Glycerol-3-phosphate + Dodecanoyl-ACP => 1-dodecanoyl-sn-glycerol 3-phosphate + ACP in the cytosol. glycerol-3-phosphate acyltransferase (C12:0) (EC 2.3.1.15), encoded by EFR59077.1 or EFR56549.1.
- tetradecenoate + ATP + ACP => PPi + AMP + 2 H+ + Tetradecenoyl-ACP in the cytosol. acyl-[acyl-carrier-protein] synthetase  (n-C14:1) (EC 6.2.1.20), encoded by EFR59077.1 or EFR56549.1.
- Tetradecenoyl-ACP + 2 H+ + Glycerol-3-phosphate => 1-tetradec-7-enoyl-sn-glycerol 3-phosphate + ACP in the cytosol. glycerol-3-phosphate acyltransferase (C14:1) (EC 2.3.1.15), encoded by EFR59077.1 or EFR56549.1.
- 0.00280616 Heme + 0.00280616 Siroheme + 0.0311453 Phosphatidylglycerol dioctadecanoyl + 0.00280616 Mn2+ + 0.00280616 Pyridoxal phosphate + 0.0250106 core oligosaccharide lipid A + 0.00280616 2-Demethylmenaquinone 8 + 0.0311453 Stearoylcardiolipin (B. subtilis) + 0.00280616 Calomide + 0.00280616 Tetrahydrofolate + 0.00280616 Ubiquinone-8 + 0.00280616 Fe2+ + 0.0250106 Peptidoglycan polymer (n subunits) + 0.00280616 Menaquinone 8 + 0.00280616 Riboflavin + 0.00280616 NAD + 40.1102 ATP + 0.219088 L-Glutamate + 0.0908319 UTP + 0.00280616 FMN + 0.00280616 Spermidine + 0.00280616 CoA + 0.0311453 phosphatidylethanolamine dioctadecanoyl + 0.00280616 Sulfate + 0.427934 L-Alanine + DNA replication + 0.00280616 Zn2+ + 0.211073 L-Threonine + 0.00280616 10-Formyltetrahydrofolate + 0.00280616 BIOT + 0.00280616 ACP + 0.246697 L-Arginine + 0.00280616 S-Adenosyl-L-methionine + 0.0157642 TTP + Protein biosynthesis + 0.135407 GTP + 0.375389 L-Leucine + 0.00280616 GSH + 0.00280616 Co2+ + 0.00280616 Cu2+ + 0.200831 L-Aspartate + 0.184355 L-Proline + 0.0841036 CTP + 0.241799 L-Isoleucine + 0.219088 L-Glutamine + 0.00280616 NADP + 0.00280616 5-Methyltetrahydrofolate + 0.00280616 Ca2+ + 0.50987 Glycine + 0.154519 L-Phenylalanine + RNA transcription + 0.00280616 Putrescine + 0.0162769 dCTP + 0.200831 L-Asparagine + 0.127801 L-Methionine + 0.00280616 UDP-N-acetylglucosamine + 0.0157642 dATP + 0.00280616 Cl- + 0.352233 L-Valine + 0.0250106 Bactoprenyl diphosphate + 0.120677 L-Tyrosine + 0.0472019 L-Tryptophan + 0.0162769 dGTP + 0.00280616 fe3 + 0.0761465 L-Cysteine + 0.00280616 TPP + 0.0792636 L-Histidine + 35.5403 H2O + 0.00280616 FAD + 0.179456 L-Serine + 0.00280616 K+ + 0.285438 L-Lysine + 0.00280616 Mg => 0.00280616 apo-ACP + Biomass + 0.00280616 Dimethylbenzimidazole + 40 ADP + 40 H+ + 0.4846 PPi + 39.9972 Phosphate + 0.0250106 Peptidoglycan polymer (n-1 subunits) + 0.00280616 Cobinamide in the cytosol. biomass, no gene assigned.
- Peptidoglycan polymer (n-1 subunits) + Undecaprenyl-diphospho-N-acetylmuramoyl--N-acetylglucosamine-L-ala-D-glu-meso-2-6-diaminopimeloyl-D-ala-D-ala <=> Bactoprenyl diphosphate + Peptidoglycan polymer (n subunits) in the cytosol. Peptidoglycan subunit synthesis, encoded by EFR58191.1 or EFR56768.1.
- => DNA replication in the cytosol. DNA replication, encoded by (EFR57630.1 and EFR57081.1 and (EFR57027.1 or EFR56668.1) and EFR56406.1 and EFR56710.1 and (EFR57419.1 or EFR57711.1) and EFR57497.1 and EFR58717.1 and EFR56383.1 and EFR56440.1 and EFR56313.1 and EFR58558.1) or EFR57847.1 or EFR58371.1 or EFR57377.1.
- gly-asp-L + H2O <=> Glycine + L-Aspartate in the cytosol. aminopeptidase (EC 3.4.13.18), encoded by EFR57743.1.
- Gly-Phe + H2O <=> L-Phenylalanine + Glycine in the cytosol. Gly-Phe aminopeptidase (EC 3.4.11.2), encoded by EFR57743.1.
- L-alanylglycine + H2O <=> L-Alanine + Glycine in the cytosol. aminopeptidase (EC 3.4.13.18), encoded by EFR57743.1.
- Gly-Tyr + H2O <=> L-Tyrosine + Glycine in the cytosol. Gly-Try aminopeptidase (EC 3.4.11.2), encoded by EFR57743.1.
- Gly-Gln + H2O <=> Glycine + L-Glutamine in the cytosol. aminopeptidase (EC 3.4.13.18), encoded by EFR57743.1.
- Gly-Cys + H2O <=> Glycine + L-Cysteine in the cytosol. Gly-Cys aminopeptidase (EC 3.4.11.2), encoded by EFR57743.1.
- gly-glu-L + H2O <=> L-Glutamate + Glycine in the cytosol. methionyl aminopeptidase, encoded by EFR57743.1.
- 10-Formyltetrahydrofolate + ATP + L-Glutamate => 10-Formyl-THF-L-glutamate + ADP + Phosphate + H+ in the cytosol. 10-Formyltetrahydrofolate:L-glutamate ligase (ADP-forming) (EC 6.3.2.12, 6.3.2.17), encoded by EFR58407.1 and EFR58407.1.
- ala-L-glu-L + H2O <=> L-Glutamate + L-Alanine in the cytosol. methionyl aminopeptidase, encoded by EFR57743.1.
- ala-L-Thr-L + H2O <=> L-Threonine + L-Alanine in the cytosol. methionyl aminopeptidase, encoded by EFR57743.1.
- Ala-Gln + H2O <=> L-Alanine + L-Glutamine in the cytosol. aminopeptidase (EC 3.4.13.18), encoded by EFR57743.1.
- ala-L-asp-L + H2O <=> L-Alanine + L-Aspartate in the cytosol. aminopeptidase (EC 3.4.13.18), encoded by EFR57743.1.
- Ala-His + H2O <=> L-Alanine + L-Histidine in the cytosol. aminopeptidase (EC 3.4.13.18), encoded by EFR57743.1.
- met-L-ala-L + H2O + H+ <=> L-Alanine + L-Methionine in the cytosol. methionyl aminopeptidase, encoded by EFR57743.1.
- Gly-Met + H2O <=> Glycine + L-Methionine in the cytosol. aminopeptidase (EC 3.4.13.18), encoded by EFR57743.1.
- Gly-Leu + H2O <=> Glycine + L-Leucine in the cytosol. Gly-Leu aminopeptidase (EC 3.4.11.2), encoded by EFR57743.1.
- gly-asn-L + H2O <=> Glycine + L-Asparagine in the cytosol. methionyl aminopeptidase, encoded by EFR57743.1.
- 1-tetradecanoyl-sn-glycerol 3-phosphate + H+ + Myristoyl-ACP => 1,2-ditetradecanoyl-sn-glycerol 3-phosphate + ACP in the cytosol. 1-tetradecanoyl-sn-glycerol 3-phosphate O-acyltransferase (n-C14:0) (EC 2.3.1.51), encoded by EFR58725.1.
- CTP + 1,2-ditetradecanoyl-sn-glycerol 3-phosphate => PPi + H+ + CDP-1,2-ditetradecanoylglycerol in the cytosol. CDP-diacylglycerol synthetase (n-C14:0) (EC 2.7.7.41), encoded by EFR56736.1.
- CDP-1,2-ditetradecanoylglycerol + L-Serine => phosphatidylserine ditetradecanoyl + CMP + 2 H+ in the cytosol. Phosphatidylserine syntase (n-C14:0) (EC 2.7.8.8), encoded by EFR59131.1.
- 2 H+ + phosphatidylserine ditetradecanoyl => phosphatidylethanolamine ditetradecanoyl + CO2 in the cytosol. Phosphatidylserine decarboxylase (n-C14:0) (EC 4.1.1.65), encoded by EFR56731.1.
- 1,2-diisohexadecanoyl-sn-glycerol 3-phosphate + CTP => PPi + H+ + CDP-1,2-diisohexadecanoylglycerol in the cytosol. isohexadecanoyl-phosphatidate cytidylyltransferase (EC 2.7.7.41), encoded by EFR56736.1.
- L-Serine + CDP-1,2-diisohexadecanoylglycerol => Diisohexadecanoylphosphatidylserine + CMP + 2 H+ in the cytosol. isohexadecanoyl-CDPdiacylglycerol-serine O-phosphatidyltransferase (EC 2.7.8.8), encoded by EFR59131.1.
- 2 H+ + Diisohexadecanoylphosphatidylserine => Diisohexadecanoylphosphatidylethanolamine + CO2 in the cytosol. isohexadecanoyl-phosphatidylserine decarboxylase (EC 4.1.1.65), encoded by EFR56731.1.
- LACT + H2O <=> Galactose + D-Glucose in the cytosol. Lactose galactohydrolase (EC 3.2.1.108, 3.2.1.23), encoded by EFR58187.1 or EFR58198.1 or EFR58209.1 or EFR56310.1 or EFR56822.1 or EFR56777.1 or EFR58527.1 or EFR56315.1 or EFR57373.1 or EFR57902.1.
- Maltopentaose + H2O <=> Maltotetraose + D-Glucose in the cytosol. Maltodextrin glucosidase (maltopentaose), encoded by EFR58354.1.
- H2O + Maltohexaose <=> D-Glucose + Maltopentaose in the cytosol. Maltodextrin glucosidase (maltohexaose), encoded by EFR58354.1.
- D-Glucose <=> D-Fructose in the cytosol. D-glucose aldose-ketose-isomerase (EC 5.3.1.5), encoded by EFR57390.1.
- D-Fructose + ATP => ADP + H+ + D-fructose-6-phosphate in the cytosol. ATP:D-fructose 6-phosphotransferase (EC 2.7.1.1, 2.7.1.4), encoded by EFR59160.1.
- NAD + D-mannitol-1-phosphate <=> NADH + H+ + D-fructose-6-phosphate in the cytosol. D-Mannitol-1-phosphate:NAD+ 5-oxidoreductase (EC 1.1.1.17), encoded by EFR56442.1.
- D-mannose-6-phosphate <=> D-fructose-6-phosphate in the cytosol. D-mannose-6-phosphate aldose-ketose-isomerase (EC 5.3.1.8), encoded by EFR58353.1.
- D-glucose-6-phosphate <=> D-fructose-6-phosphate in the cytosol. D-glucose-6-phosphate aldose-ketose-isomerase (EC 5.3.1.9), encoded by EFR58939.1.
- Maltose + Maltohexaose <=> Maltoheptaose + D-Glucose in the cytosol. Amylomaltase (maltohexaose) (EC 2.4.1.25), encoded by EFR57909.1 or EFR57066.1 or EFR58327.1.
- Phosphate + Maltopentaose <=> Glucose-1-phosphate + Maltotetraose in the cytosol. Maltodextrin phosphorylase (maltopentaose), encoded by EFR56685.1.
- Glycogen + Phosphate <=> glycogen(n-1) + Glucose-1-phosphate in the cytosol. 1,4-alpha-glucan-branching enzyme, encoded by EFR56685.1.
- Phosphate + Maltohexaose <=> Glucose-1-phosphate + Maltopentaose in the cytosol. Maltodextrin phosphorylase (maltohexaose), encoded by EFR56685.1.
- 1,2-ditetradec-7-enoyl-sn-glycerol 3-phosphate + CTP => CDP-1,2-ditetradec-7-enoylglycerol + PPi + H+ in the cytosol. CDP-diacylglycerol synthetase (n-C14:1) (EC 2.7.7.41), encoded by EFR56736.1.
- L-Serine + CDP-1,2-ditetradec-7-enoylglycerol => CMP + 2 H+ + phosphatidylserine ditetradec-7-enoyl in the cytosol. Phosphatidylserine syntase (n-C14:1) (EC 2.7.8.8), encoded by EFR59131.1.
- phosphatidylserine ditetradec-7-enoyl + 2 H+ => phosphatidylethanolamine ditetradec-7-enoyl + CO2 in the cytosol. Phosphatidylserine decarboxylase (n-C14:1) (EC 4.1.1.65), encoded by EFR56731.1.
- 6-methyl-trans-oct-2-enoyl-ACP + NADH + H+ => 6-methyl-octanoyl-ACP + NAD in the cytosol. 6-methyl-trans-oct-2-enoyl-ACP:NAD+ oxidoreductase (A-specific) (EC 1.3.1.0), encoded by EFR58899.1.
- 5-methyl-3-hydroxy-hexanoyl-ACP <=> 5-methyl-trans-hex-2-enoyl-ACP + H2O in the cytosol. 5-methyl-3-hydroxy-hexanoyl-ACP hydro-lyase (EC 4.2.1.0), encoded by EFR58049.1.
- NADH + H+ + 5-methyl-trans-hex-2-enoyl-ACP => 5-methyl-hexanoyl-ACP + NAD in the cytosol. 5-methyl-trans-hex-2-enoyl-ACP:NAD+ oxidoreductase (A-specific) (EC 1.3.1.0), encoded by EFR58899.1.
- Glycerophosphoglycerol + H2O => Glycerol-3-phosphate + Glycerol + H+ in the cytosol. Glycerophosphodiester phosphodiesterase (Glycerophosphoglycerol) (EC 3.1.4.46), encoded by EFR56366.1 or EFR56361.1 or EFR58799.1 or EFR57924.1 or EFR58674.1 or EFR58352.1 or EFR56435.1 or EFR56434.1 or EFR58861.1.
- Glycerophosphoserine + H2O <=> L-Serine + H+ + Glycerol-3-phosphate in the cytosol. Glycerophosphodiester phosphodiesterase (Glycerophosphoserine) (EC 3.1.4.46), encoded by EFR56366.1 or EFR56361.1 or EFR58799.1 or EFR57924.1 or EFR58674.1 or EFR58352.1 or EFR56435.1 or EFR56434.1 or EFR58861.1.
- CDP-1,2-diisotetradecanoylglycerol + L-Serine => Diisotetradecanoylphosphatidylserine + CMP + 2 H+ in the cytosol. isotetradecanoyl-CDPdiacylglycerol-serine O-phosphatidyltransferase (EC 2.7.8.8), encoded by EFR59131.1.
- 2 H+ + Diisotetradecanoylphosphatidylserine => Diisotetradecanoylphosphatidylethanolamine + CO2 in the cytosol. isotetradecanoyl-phosphatidylserine decarboxylase (EC 4.1.1.65), encoded by EFR56731.1.
- CDP-1,2-dihexadec-9-enoylglycerol + L-Serine => phosphatidylserine dihexadec-9-enoyl + CMP + 2 H+ in the cytosol. Phosphatidylserine syntase (n-C16:1) (EC 2.7.8.8), encoded by EFR59131.1.
- 2 H+ + phosphatidylserine dihexadec-9-enoyl => phosphatidylethanolamine dihexadec-9enoyl + CO2 in the cytosol. Phosphatidylserine decarboxylase (n-C16:1) (EC 4.1.1.65), encoded by EFR56731.1.
- CDP-1,2-dianteisopentadecanoylglycerol + L-Serine => Dianteisopentadecanoylphosphatidylserine + CMP + 2 H+ in the cytosol. anteisopentadecanoyl-CDPdiacylglycerol-serine O-phosphatidyltransferase (EC 2.7.8.8), encoded by EFR59131.1.
- 2 H+ + Dianteisopentadecanoylphosphatidylserine => Dianteisopentadecanoylphosphatidylethanolamine + CO2 in the cytosol. anteisopentadecanoyl-phosphatidylserine decarboxylase (EC 4.1.1.65), encoded by EFR56731.1.
- CDP-1,2-dianteisoheptadecanoylglycerol + L-Serine => Dianteisoheptadecanoylphosphatidylserine + CMP + 2 H+ in the cytosol. anteisoheptadecanoyl-CDPdiacylglycerol-serine O-phosphatidyltransferase (EC 2.7.8.8), encoded by EFR59131.1.
- 2 H+ + Dianteisoheptadecanoylphosphatidylserine => Dianteisoheptadecanoylphosphatidylethanolamine + CO2 in the cytosol. anteisoheptadecanoyl-phosphatidylserine decarboxylase (EC 4.1.1.65), encoded by EFR56731.1.
- L-Serine + CDP-1,2-dioctadecanoylglycerol => CMP + 2 H+ + phosphatidylserine dioctadecanoyl in the cytosol. Phosphatidylserine syntase (n-C18:0) (EC 2.7.8.8), encoded by EFR59131.1.
- phosphatidylserine dioctadecanoyl + 2 H+ => phosphatidylethanolamine dioctadecanoyl + CO2 in the cytosol. Phosphatidylserine decarboxylase (n-C18:0) (EC 4.1.1.65), encoded by EFR56731.1.
- L-Serine + CDP-1,2-didodecanoylglycerol => CMP + 2 H+ + phosphatidylserine didodecanoyl in the cytosol. Phosphatidylserine syntase (n-C12:0) (EC 2.7.8.8), encoded by EFR59131.1.
- phosphatidylserine didodecanoyl + 2 H+ => phosphatidylethanolamine didodecanoyl + CO2 in the cytosol. Phosphatidylserine decarboxylase (n-C12:0) (EC 4.1.1.65), encoded by EFR56731.1.
- CDP-1,2-diisopentadecanoylglycerol + L-Serine => CMP + 2 H+ + Diisopentadecanoylphosphatidylserine in the cytosol. isopentadecanoyl-CDPdiacylglycerol-serine O-phosphatidyltransferase (EC 2.7.8.8), encoded by EFR59131.1.
- Diisopentadecanoylphosphatidylserine + 2 H+ => Diisopentadecanoylphosphatidylethanolamine + CO2 in the cytosol. isopentadecanoyl-phosphatidylserine decarboxylase (EC 4.1.1.65), encoded by EFR56731.1.
- CDP-1,2-diisoheptadecanoylglycerol + L-Serine => Diisoheptadecanoylphosphatidylserine + CMP + 2 H+ in the cytosol. isoheptadecanoyl-CDPdiacylglycerol-serine O-phosphatidyltransferase (EC 2.7.8.8), encoded by EFR59131.1.
- 2 H+ + Diisoheptadecanoylphosphatidylserine => Diisoheptadecanoylphosphatidylethanolamine + CO2 in the cytosol. isoheptadecanoyl-phosphatidylserine decarboxylase (EC 4.1.1.65), encoded by EFR56731.1.
- L-Serine + CDP-1,2-dioctadec-11-enoylglycerol => phosphatidylserine dioctadec-11-enoyl + CMP + 2 H+ in the cytosol. Phosphatidylserine syntase (n-C18:1) (EC 2.7.8.8), encoded by EFR59131.1.
- 2 H+ + phosphatidylserine dioctadec-11-enoyl => phosphatidylethanolamine dioctadec-11-enoyl + CO2 in the cytosol. Phosphatidylserine decarboxylase (n-C18:1) (EC 4.1.1.65), encoded by EFR56731.1.
- L-Serine + CDP-1,2-dihexadecanoylglycerol => CMP + 2 H+ + phosphatidylserine dihexadecanoyl in the cytosol. Phosphatidylserine syntase (n-C16:0) (EC 2.7.8.8), encoded by EFR59131.1.
- phosphatidylserine dihexadecanoyl + 2 H+ => phosphatidylethanolamine dihexadecanoyl + CO2 in the cytosol. Phosphatidylserine decarboxylase (n-C16:0) (EC 4.1.1.65), encoded by EFR56731.1.
- Palmitoyl-ACP + 2 H+ + Glycerol-3-phosphate => 1-hexadecanoyl-sn-glycerol 3-phosphate + ACP in the cytosol. glycerol-3-phosphate acyltransferase (C16:0) (EC 2.3.1.15), encoded by EFR59077.1 or EFR56549.1.
- Glycerol-3-phosphate + CDP-1,2-dioctadecanoylglycerol => CMP + Phosphatidylglycerophosphate dioctadecanoyl in the cytosol. Phosphatidylglycerol synthase (n-C18:0) (EC 2.7.8.5), no gene assigned.
- Phosphatidylglycerophosphate dioctadecanoyl + H2O => Phosphate + H+ + Phosphatidylglycerol dioctadecanoyl in the cytosol. phosphatidylglycerol phosphate phosphatase (n-C18:0) (EC 3.1.3.27), no gene assigned.
- 2 Phosphatidylglycerol dioctadecanoyl => Glycerol + Stearoylcardiolipin (B. subtilis) in the cytosol. stearoyl-cardiolipin synthase, no gene assigned.
- Glycerol + cardiolipin tetraoctadecanoyl => 2 Phosphatidylglycerol dioctadecanoyl in the cytosol. cardiolipin synthase (periplasmic, n-C18:0), no gene assigned.
- 1,2-dioctadecanoyl-sn-glycerol 3-phosphate + Phosphatidylglycerol dioctadecanoyl => cardiolipin tetraoctadecanoyl + H2O in the cytosol. cardiolipin hydrolase (periplasm, n-C18:0), no gene assigned.
- 7-methyl-3-hydroxy-octanoyl-ACP <=> H2O + 7-methyl-trans-oct-2-enoyl-ACP in the cytosol. 7-methyl-3-hydroxy-octanoyl-ACP hydro-lyase (EC 4.2.1.0), encoded by EFR58049.1.
- NADH + 7-methyl-trans-oct-2-enoyl-ACP + H+ => NAD + 7-methyl-octanoyl-ACP in the cytosol. 7-methyl-trans-oct-2-enoyl-ACP:NAD+ oxidoreductase (A-specific) (EC 1.3.1.0), encoded by EFR58899.1.
- 12-methyl-trans-tetra-dec-2-enoyl-ACP + NADH + H+ => 12-methyl-tetra-decanoyl-ACP + NAD in the cytosol. 12-methyl-trans-tetra-dec-2-enoyl-ACP:NAD+ oxidoreductase (A-specific) (EC 1.3.1.0), encoded by EFR58899.1.
- S-Dihydroorotate + Menaquinone 8 => Orotate + Menaquinol 8 in the cytosol. dihydroorotic acid (menaquinone-8) (EC 1.3.3.1), encoded by EFR58784.1.
- Selenomethionine + H2O + ATP => Se-Adenosylselenomethionine + Phosphate + PPi + H+ in the cytosol. ATP:L-selenomethione S-adenosyltransferase (EC 2.5.1.6), encoded by EFR58955.1.
- TTP + NAD => dTDP + NADP + H+ in the cytosol. NAD kinase (dTTP) (EC 2.7.1.23), encoded by EFR58829.1.
- 24 UDP-N-acetylglucosamine + Palmitoyllipoteichoic acid (n=24), linked, unsubstituted <=> Palmitoyllipoteichoic acid (n=24), linked, N-acetyl-D-glucosamine + 24 UDP in the cytosol. palmitoyl-lipoteichoic acid synthesis (n=24), linked, N-acetylglucosamine substituted (EC 2.7.8.-), encoded by EFR58512.1.
- gly-pro-L + H2O => L-Proline + Glycine in the cytosol. methionyl aminopeptidase, encoded by EFR57743.1.
- fa4 + ATP + CoA => fa4coa + PPi + AMP in the cytosol. FACOAL150(anteiso) (EC 6.2.1.3), encoded by EFR56811.1 or EFR56458.1 or EFR57324.1.
- 1,2-diisotetradecanoyl-sn-glycerol 3-phosphate + CTP => PPi + H+ + CDP-1,2-diisotetradecanoylglycerol in the cytosol. isotetradecanoyl-phosphatidate cytidylyltransferase (EC 2.7.7.41), encoded by EFR56736.1.
- N-Acetyl-D-glucosamine(anhydrous)N-Acetylmuramyl-tetrapeptide + H2O <=> N-Acetyl-D-glucosamine + 1,6-anhydrous-N-Acetylmuramyl-tetrapeptide in the cytosol. N-Acetyl-D-glucosamine(anhydrous)N-Acetylmuramyl-tetrapeptide beta -1,4-N-acetylglucosaminidase, encoded by EFR56295.1 or EFR56416.1.
- H2O + 1,6-anhydrous-N-Acetylmuramyl-tetrapeptide <=> L-alanine-D-glutamate-meso-2,6-diaminoheptanedioate-D-alanine + 1,6-anhydrous-N-Acetylmuramate in the cytosol. anhydrous-N-Acetylmuramyl-tetrapeptide amidase, encoded by EFR56772.1.
- H2O + N-Acetyl-D-glucosamine(anhydrous)N-Acetylmuramyl-tetrapeptide <=> L-alanine-D-glutamate-meso-2,6-diaminoheptanedioate-D-alanine + N-Acetyl-D-glucosamine(anhydrous)N-Acetylmuramic acid in the cytosol. N-Acetyl-D-glucosamine(anhydrous)N-Acetylmuramyl-tetrapeptide amidase, encoded by EFR56772.1.
- N-Acetyl-D-glucosamine(anhydrous)N-Acetylmuramyl-tripeptide + H2O <=> L-alanine-D-glutamate-meso-2,6-diaminoheptanedioate + N-Acetyl-D-glucosamine(anhydrous)N-Acetylmuramic acid in the cytosol. N-Acetyl-D-glucosamine(anhydrous)N-Acetylmuramyl-tripeptide amidase, encoded by EFR56772.1.
- 1,6-anhydrous-N-Acetylmuramyl-tripeptide + H2O <=> 1,6-anhydrous-N-Acetylmuramate + L-alanine-D-glutamate-meso-2,6-diaminoheptanedioate in the cytosol. anhydrous-N-Acetylmuramyl-tripeptide amidase, encoded by EFR56772.1.
- Anteisopentadecanoyllipoteichoic acid (n=24), linked, unsubstituted + 24 UDP-N-acetylglucosamine <=> Anteisopentadecanoyllipoteichoic acid (n=24), linked, N-acetyl-D-glucosamine + 24 UDP in the cytosol. anteisopentadecanoyl-lipoteichoic acid synthesis (n=24), linked, N-acetylglucosamine substituted (EC 2.7.8.-), encoded by EFR58512.1.
- 8-methyl-trans-dec-2-enoyl-ACP + NADH + H+ => 8-methyl-decanoyl-ACP + NAD in the cytosol. 8-methyl-trans-dec-2-enoyl-ACP:NAD+ oxidoreductase (A-specific) (EC 1.3.1.0), encoded by EFR58899.1.
- 14-methyl-trans-pentadec-2-enoyl-ACP + NADH + H+ => 14-methyl-pentadecanoyl-ACP + NAD in the cytosol. 14-methyl-trans-pentadec-2-enoyl-ACP:NAD+ oxidoreductase (A-specific) (EC 1.3.1.0), encoded by EFR58899.1.
- 13-methyl-trans-tetra-dec-2-enoyl-ACP + NADH + H+ => 13-methyl-tetra-decanoyl-ACP + NAD in the cytosol. 13-methyl-trans-tetra-dec-2-enoyl-ACP:NAD+ oxidoreductase (A-specific) (EC 1.3.1.0), encoded by EFR58899.1.
- 10-methyl-trans-undec-2-enoyl-ACP + NADH + H+ => 10-methyl-undecanoyl-ACP + NAD in the cytosol. 10-methyl-trans-undec-2-enoyl-ACP:NAD+ oxidoreductase (A-specific) (EC 1.3.1.0), encoded by EFR58899.1.